Organism: Rattus norvegicus
Category: Metabolic
Propagated by homology from PW016302

## Reactions and transport
1. L-Serine + PC(20:0/24:0) => PS(20:0/24:0) + Choline; enzyme: Phosphatidylserine synthase 1 (Ptdss1); EC 2.7.8.-
2. Transport: PS(20:0/24:0) [Endoplasmic Reticulum Membrane] => PS(20:0/24:0) [Mitochondrial Inner Membrane]
3. PS(20:0/24:0) => Carbon dioxide + PE(20:0/24:0); enzyme: Phosphatidylserine decarboxylase proenzyme, mitochondrial (Pisd)
4. Transport: PE(20:0/24:0) [Endoplasmic Reticulum Membrane] => PE(20:0/24:0) [Mitochondrial Inner Membrane]
5. Ethanolamine + Adenosine triphosphate => Adenosine diphosphate + Hydrogen Ion + O-Phosphoethanolamine; enzyme: Choline/ethanolamine kinase (Chka); EC 2.7.1.82
6. Cytidine triphosphate + O-Phosphoethanolamine => CDP-Ethanolamine + Pyrophosphate; enzyme: Ethanolamine-phosphate cytidylyltransferase (Pcyt2); EC 2.7.7.14
7. DG(20:0/24:0/0:0) + CDP-Ethanolamine => Cytidine monophosphate + PE(20:0/24:0); enzyme: Cholinephosphotransferase 1 (Chpt1)

## Linked pathways
Phosphatidylcholine Biosynthesis via PC(20:0/24:0)

## Proteins
Phosphatidylserine decarboxylase proenzyme, mitochondrial (Pisd, D3ZAW2); Phosphatidylserine synthase 1 (Ptdss1, Q5PQL5); Ethanolamine-phosphate cytidylyltransferase (Pcyt2, O88637); Choline kinase alpha (Chka, Q01134); Cholinephosphotransferase 1 (Chpt1, Q66H21)

## Metabolites
Adenosine diphosphate; Adenosine triphosphate; CDP-Ethanolamine; Carbon dioxide; Choline; Cytidine monophosphate; Cytidine triphosphate; DG(20:0/24:0/0:0); Ethanolamine; Hydrogen Ion; L-Serine; O-Phosphoethanolamine; PC(20:0/24:0); PE(20:0/24:0); PS(20:0/24:0); Pyrophosphate

## Summary
Phosphatidylethanolamines (PE) are a class of phospholipids that incorporate a phosphoric acid headgroup into a diacylglycerol backbone. They are the second most abundant phospholipid in eukaryotic cell membranes, and contrary to phosphatidylcholine, it is concentrated with phosphatidylserine in the cell membrane's inner leaflet. In the visualization, all enzymes that are dark green in colour are membrane-localized. The first pathway synthesizes phosphatidylethanolamine from ethanolamine via the Kennedy pathway. First, the cytosol-localized enzyme choline/ethanolamine kinase catalyzes the conversion of choline into phosphocholine. Second, choline-phosphate cytidylyltransferase, localized to the endoplasmic reticulum membrane, catalyzes the conversion of phosphocholine to CDP-choline. Last, choline/ethanolaminephosphotransferase catalyzes phosphatidylcholine biosynthesis from CDP-choline. It requires either magnesium or manganese ions as cofactors. Phosphatidylethanolamine is also synthesized from phosphatidylserine at the mitochondrial inner membrane by phosphatidylserine decarboxylase. Phosphatidylserine, itself, is synthesized using a base-exchange reaction with phosphatidylcholine. This reaction is catalyzed by phosphatidylserine synthase which is located in the endoplasmic reticulum membrane.

Pathway: Phosphatidylethanolamine Biosynthesis PE(20:0/24:0) (SMP0087777, PW088796)